A KEGG organism pathway
Organism: Buchnera aphidicola Ua (Uroleucon ambrosiae) (Prokaryotes > Bacteria > Enterobacteria > Buchnera)
Genes are placed on KEGG's reference pathway by orthology. The organism may not use every step.

Genes
- gapA (BUAMB_279): glyceraldehyde 3-phosphate dehydrogenase A [K00134; EC 1.2.1.12]

Name of this pathway: Pathogenic Escherichia coli infection - Buchnera aphidicola Ua (Uroleucon ambrosiae)
KEGG pathway buh05130
Class: Human Diseases > Infectious disease: bacterial
